Path2Models BMID000000142764: Lipoic acid metabolism
Organism: Chlamydia trachomatis serovar E (strain E/11023)
4 reactions and 5 genes.
The model assigns no subsystems; reactions are grouped by the KEGG pathway of their KEGG reaction, so a group may be only a fragment of its pathway. Arrows are two-way because the pipeline did not curate directions.

1. octanoyl-[acp]:sulfur sulfurtransferase (MNXR60507_i), EC 2.8.1.8
   2 5'-deoxyadenosine + 2 L-methionine zwitterion + Lipoyl-[acp] <-> 2 S-adenosyl-L-methionine + 2 a sulfur acceptor + octanoyl-[acyl-carrier protein]  (intracellular)
   Genes: E11023_02930

2. protein N6-(octanoyl)lysine:sulfur sulfurtransferase (MNXR60506_i), EC 2.8.1.8
   2 5'-deoxyadenosine + 2 L-methionine zwitterion + a [lipoyl-carrier protein] N6-lipoyl-L-lysine <-> 2 S-adenosyl-L-methionine + Protein N6-(octanoyl)lysine + 2 a sulfur acceptor  (intracellular)
   Genes: E11023_02930

3. R07771 (MNXR60509_i), EC 2.7.7.63
   AMP + a [lipoyl-carrier protein] N6-lipoyl-L-lysine <-> lipoyl-AMP(1-) + apoprotein  (intracellular)
   Genes: E11023_01470 or E11023_02635

4. ATP:lipoate adenylyltransferase (MNXR8719_i), EC 2.7.7.63
   H(+) + lipoate + ATP <-> diphosphate(3-) + lipoyl-AMP(1-)  (intracellular)
   Genes: E11023_01470 or E11023_02635 or MetaCyc_GJU4_299_MONOMER or MetaCyc_GJU4_530_MONOMER

Genes: E11023_02930, E11023_01470, E11023_02635, MetaCyc_GJU4_299_MONOMER, MetaCyc_GJU4_530_MONOMER